Organism: Homo sapiens
Category: Metabolic

## Summary
A triglyceride (TG, triacylglycerol, TAG, or triacylglyceride) is an ester derived from glycerol and three fatty acids. Triglycerides are the main constituents of body fat in humans and other animals, as well as vegetable fat. They are also present in the blood to enable the bidirectional transference of adipose fat and blood glucose from the liver, and are a major component of human skin oils. (Wikipedia) De novo biosynthesis of triglycerides is also known as the phosphatidic acid pathway, and it is mainly associated with the liver and adipose tissue. All membrane-localized enzymes are coloured dark green in the image. First, dihydroxyacetone phosphate (or glycerone phosphate) from glycolysis is used by the cytosolic enzyme glycerol-3-phosphate dehydrogenase [NAD(+)] to synthesize sn-glycerol 3-phosphate. Second, the mitochondrial outer membrane enzyme glycerol-3-phosphate acyltransferase esterifies an acyl-group to the sn-1 position of sn-glycerol 3-phosphate to form 1-acyl-sn-glycerol 3-phosphate (lysophosphatidic acid or LPA). The next three steps are localized to the endoplasmic reticulum membrane. The enzyme 1-acyl-sn-glycerol-3-phosphate acyltransferase converts LPA into phosphatidic acid (1,2-diacyl-sn-glycerol 3-phosphate) by esterifying an acyl-group to the sn-2 position of the glycerol backbone. Next, magnesium-dependent phosphatidate phosphatase catalyzes the conversion of phosphatidic acid into diacylglycerol. Last, the enzyme diacylglycerol O-acyltransferase synthesizes triacylglycerol from diacylglycerol and a fatty acyl-CoA.

## Proteins
Glycerol-3-phosphate acyltransferase 1, mitochondrial (GPAM, Q9HCL2); Glycerol-3-phosphate dehydrogenase [NAD(+)], cytoplasmic (GPD1, P21695); 1-acyl-sn-glycerol-3-phosphate acyltransferase alpha (AGPAT1, Q99943); Diacylglycerol O-acyltransferase 1 (DGAT1, O75907); Phosphatidate phosphatase LPIN1 (LPIN1, Q14693)

## Metabolites
Coenzyme A; DG(i-22:0/16:0/0:0); Dihydroxyacetone phosphate; Glycerol 3-phosphate; Hydrogen Ion; Isodocosanoyl-CoA; LPA(i-22:0/0:0); NAD; NADH; PA(i-22:0/16:0); Palmityl-CoA; Phosphate; TG(i-22:0/16:0/14:0); Tetradecanoyl-CoA; Water

## Reactions
1. NADH + Dihydroxyacetone phosphate + Hydrogen Ion => NAD + Glycerol 3-phosphate; catalyst: Glycerol-3-phosphate dehydrogenase [NAD(+)], cytoplasmic (GPD1)
2. Isodocosanoyl-CoA + Glycerol 3-phosphate => Coenzyme A + LPA(i-22:0/0:0); catalyst: Glycerol-3-phosphate acyltransferase 1, mitochondrial (GPAM)
3. LPA(i-22:0/0:0) + Palmityl-CoA => Coenzyme A + PA(i-22:0/16:0); catalyst: 1-acyl-sn-glycerol-3-phosphate acyltransferase alpha (AGPAT1)
4. Water + PA(i-22:0/16:0) => DG(i-22:0/16:0/0:0) + Phosphate; catalyst: Phosphatidate phosphatase LPIN1 (LPIN1)
5. DG(i-22:0/16:0/0:0) + Tetradecanoyl-CoA => Coenzyme A + TG(i-22:0/16:0/14:0); catalyst: Diacylglycerol O-acyltransferase 1 (DGAT1)

## Linked pathways
Glycolysis via Dihydroxyacetone phosphate

## References
PMID 18238778, PMID 21873652, PMID 16214399, PMID 8944226, PMID 24549054, PMID 7772607, PMID 14702039, PMID 17974005

Pathway: De Novo Triacylglycerol Biosynthesis TG(i-22:0/16:0/14:0) (SMP0041727, PW042631)